One subsystem of AGORA2 Helicobacter pylori Hp H 4, a genome-scale metabolic model of Helicobacter pylori Hp H 4, version 2.01: 13 reactions and 17 genes.
Reactions are grouped by the subsystem they have in other AGORA2 strains.

reaction | equation | compartment | EC | gene rule | PMID
Lysine biosynthesis AAA pathway 2/AcetylCoA to Lysine | N2-Acetyl-L-aminoadipyl-delta-phosphate + NADPH => N2-Acetyl-L-aminoadipate semialdehyde + NADP+ + phosphate | cytoplasm | - | WP_000860906.1 or DV46_RS08485 | -
N2-(D-1-carboxylethyl)-L-lysine:NADP+ oxidoreductase (L-lysine-forming) | H2O + Lysopine + NADP+ <=> H+ + L-lysine + NADPH + Pyruvate | cytoplasm | - | DV46_RS07550 or WP_000404545.1 | -
lysine decarboxylase | H+ + L-lysine => 1,5-Diaminopentane + CO2 | cytoplasm | 4.1.1.18 | WP_001158565.1 or DV46_RS05460 | -
4-hydroxy-tetrahydrodipicolinate synthase | L-Aspartate 4-semialdehyde + Pyruvate <=> 4-hydroxy-tetrahydrodipicolinate + H2O + H+ | cytoplasm | - | 992060.3.538.peg | -
4-hydroxy-tetrahydrodipicolinate reductase | 4-hydroxy-tetrahydrodipicolinate + H+ + NADH <=> H2O + NAD+ + 2,3,4,5-Tetrahydrodipicolinate | cytoplasm | - | 992060.3.1049.peg | -
tetrahydrodipicolinate succinylase | H2O + Succinyl-CoA + 2,3,4,5-Tetrahydrodipicolinate => CoA + N-Succinyl-2-L-amino-6-oxoheptanedioate | cytoplasm | 2.3.1.117 | 992060.3.1178.peg | -
succinyldiaminopimelate transaminase | 2-Oxoglutarate + N-Succinyl-LL-2,6-diaminoheptanedioate <=> L-glutamate + N-Succinyl-2-L-amino-6-oxoheptanedioate | cytoplasm | 2.6.1.17 | 992060.3.1176_9.peg | -
N6-(L-1,3-Dicarboxypropyl)-L-lysine:NAD+ oxidoreductase | H2O + NAD+ + L-saccharopinate(1-) <=> L-allysine + L-glutamate + H+ + NADH | cytoplasm | - | WP_025445328.1 | -
N-acetyl-L,L-diaminopimelate deacetylase | H2O + N6-Acetyl-LL-2,6-diaminoheptanedioate <=> LL-2,6-Diaminoheptanedioate + Acetate | cytoplasm | 3.5.1.47 | 992060.3.989_17.peg | -
diaminopimelate epimerase | LL-2,6-Diaminoheptanedioate <=> meso-2,6-Diaminoheptanedioate | cytoplasm | 5.1.1.7 | WP_000232373.1 or DV46_RS06970 | -
diaminopimelate decarboxylase | meso-2,6-Diaminoheptanedioate + H+ => CO2 + L-lysine | cytoplasm | 4.1.1.20 | 992060.3.534_21.peg | -
succinyl-diaminopimelate desuccinylase | H2O + N-Succinyl-LL-2,6-diaminoheptanedioate => LL-2,6-Diaminoheptanedioate + Succinate | cytoplasm | 3.5.1.18 | 992060.3.315.peg | -
rxn01421 | 2-oxoadipate(2-) + NAD+ + Ammonium <=> 2-aminomuconate(2-) + H2O + H+ + NADH | cytoplasm | - | WP_001169388.1 | -

Genes: 992060.3.1049.peg, 992060.3.538.peg, WP_000860906.1, DV46_RS08485, DV46_RS07550, WP_000404545.1, 992060.3.989_17.peg, 992060.3.534_21.peg, WP_000232373.1, DV46_RS06970, WP_001158565.1, DV46_RS05460, WP_025445328.1, 992060.3.315.peg, 992060.3.1176_9.peg, 992060.3.1178.peg, WP_001169388.1

Subsystem: Lysine metabolism